A KEGG organism pathway
Organism: Escherichia coli O18:K1:H7 IHE3034 (ExPEC) (Prokaryotes > Bacteria > Enterobacteria > Escherichia)
The steps and any description are KEGG's general ones. This genome's genes are matched to them by orthology.

[Reaction sequence 1]
1. Ascorbate => L-Ascorbate 6-phosphate. Protein N(pi)-phospho-L-histidine + Ascorbate <=> Protein histidine + L-Ascorbate 6-phosphate (R07671, EC 2.7.1.194). Catalysed by ascorbate PTS system EIIA or EIIAB component: ulaC (ECOK1_4709); ascorbate PTS system EIIB component: ulaB (ECOK1_4708); ascorbate PTS system EIIC component: ulaA (ECOK1_4707).
2. L-Ascorbate 6-phosphate => 3-Dehydro-L-gulonate 6-phosphate. L-Ascorbate 6-phosphate + H2O <=> 3-Dehydro-L-gulonate 6-phosphate (R07677, EC 3.1.1.-). Catalysed by L-ascorbate 6-phosphate lactonase: ECOK1_4706.
3. 3-Dehydro-L-gulonate 6-phosphate => L-Xylulose 5-phosphate. 3-Dehydro-L-gulonate 6-phosphate + H+ <=> L-Xylulose 5-phosphate + CO2 (R07125, EC 4.1.1.85). Catalysed by 3-dehydro-L-gulonate-6-phosphate decarboxylase: ECOK1_4710, sgbH (ECOK1_4029).
4. L-Xylulose 5-phosphate => L-Ribulose 5-phosphate. L-Ribulose 5-phosphate <=> L-Xylulose 5-phosphate (R03244, EC 5.1.3.22). Catalysed by L-ribulose-5-phosphate 3-epimerase: ulaE (ECOK1_4711), ECOK1_4030.
5. L-Ribulose 5-phosphate <=> D-Xylulose 5-phosphate (R05850, EC 5.1.3.4). Catalysed by L-ribulose-5-phosphate 4-epimerase: ulaF (ECOK1_4712), araD (ECOK1_0060), sgbE (ECOK1_4031).

[Further reactions]
- UDP-glucose => UDP-glucuronate. UDP-glucose + H2O + 2 NAD+ <=> UDP-glucuronate + 2 NADH + 2 H+ (R00286, EC 1.1.1.22). Catalysed by UDPglucose 6-dehydrogenase: ugd (ECOK1_2258).
- beta-D-Glucuronoside => D-Glucuronate. H2O + beta-D-Glucuronoside <=> D-Glucuronate + Alcohol (R01478, EC 3.2.1.31). Catalysed by beta-glucuronidase: uidA (ECOK1_1735).
- D-Glucarate <=> 5-Dehydro-4-deoxy-D-glucarate. D-Glucarate <=> 5-Dehydro-4-deoxy-D-glucarate + H2O (R02752, EC 4.2.1.40). Catalysed by glucarate dehydratase: ECOK1_3162.
- 5-Dehydro-4-deoxy-D-glucarate <=> 2-Hydroxy-3-oxopropanoate + Pyruvate. 5-Dehydro-4-deoxy-D-glucarate <=> Pyruvate + 2-Hydroxy-3-oxopropanoate (R02754, EC 4.1.2.20). Catalysed by 2-dehydro-3-deoxyglucarate aldolase: garL (ECOK1_3549).
- 2-Hydroxy-3-oxopropanoate + Pyruvate <=> 2-Dehydro-3-deoxy-D-glucarate (R03277, EC 4.1.2.20). Catalysed by 2-dehydro-3-deoxyglucarate aldolase: garL.
- D-Glucarate <=> 2-Dehydro-3-deoxy-D-glucarate. D-Glucarate <=> 2-Dehydro-3-deoxy-D-glucarate + H2O (R08056, EC 4.2.1.40). Catalysed by glucarate dehydratase: ECOK1_3162.
- L-Galactonate => D-Tagaturonate. L-Galactonate + NAD+ <=> D-Tagaturonate + NADH + H+ (R12146, EC 1.1.1.414). Catalysed by L-galactonate 5-dehydrogenase: ECOK1_4867.
- 3-Dehydro-L-gulonate <=> (4R,5S)-4,5,6-Trihydroxy-2,3-dioxohexanoate. 3-Dehydro-L-gulonate + NAD+ <=> (4R,5S)-4,5,6-Trihydroxy-2,3-dioxohexanoate + NADH + H+ (R02637, EC 1.1.1.130). Catalysed by 3-dehydro-L-gulonate 2-dehydrogenase: dlgD (ECOK1_4022).
- 3-Dehydro-L-gulonate <=> (4R,5S)-4,5,6-Trihydroxy-2,3-dioxohexanoate. 3-Dehydro-L-gulonate + NADP+ <=> (4R,5S)-4,5,6-Trihydroxy-2,3-dioxohexanoate + NADPH + H+ (R02639, EC 1.1.1.130). Catalysed by 3-dehydro-L-gulonate 2-dehydrogenase: dlgD.
- D-Galactarate <=> 5-Dehydro-4-deoxy-D-glucarate. D-Galactarate <=> 5-Dehydro-4-deoxy-D-glucarate + H2O (R05608, EC 4.2.1.42). Catalysed by galactarate dehydratase: garD (ECOK1_3552).
- 3-Dehydro-L-gulonate => 3-Dehydro-L-gulonate 6-phosphate. 3-Dehydro-L-gulonate + ATP <=> 3-Dehydro-L-gulonate 6-phosphate + ADP (R07127, EC 2.7.1.53). Catalysed by L-xylulokinase: lyx (ECOK1_4028).

This pathway is Ascorbate and aldarate metabolism - Escherichia coli O18:K1:H7 IHE3034 (ExPEC).
KEGG pathway eih00053
Class: Metabolism > Carbohydrate metabolism

[Modules complete in this genome]
- Ascorbate degradation, ascorbate => D-xylulose-5P (M00550)
